# Cardiolipin Biosynthesis CL(a-13:0/i-13:0/i-12:0/i-14:0) (SMP0045693, PW046599)

Organism: Homo sapiens
Category: Metabolite Pathway / Disease

## Description
Cardiolipin (CL) is an important component of the inner mitochondrial membrane where it constitutes about 20% of the total lipid composition. It is essential for the optimal function of numerous enzymes that are involved in mitochondrial energy metabolism. (Wikipedia) Cardiolipin biosynthesis occurs mainly in the mitochondria, but there also exists an alternative synthesis route for CDP-diacylglycerol that takes place in the endoplasmic reticulum. This second route may supplement this pathway. All membrane-localized enzymes are coloured dark green in the image. First, dihydroxyacetone phosphate (or glycerone phosphate) from glycolysis is used by the cytosolic enzyme glycerol-3-phosphate dehydrogenase [NAD(+)] to synthesize sn-glycerol 3-phosphate. Second, the mitochondrial outer membrane enzyme glycerol-3-phosphate acyltransferase esterifies an acyl-group to the sn-1 position of sn-glycerol 3-phosphate to form 1-acyl-sn-glycerol 3-phosphate (lysophosphatidic acid or LPA). Third, the enzyme 1-acyl-sn-glycerol-3-phosphate acyltransferase converts LPA into phosphatidic acid (PA or 1,2-diacyl-sn-glycerol 3-phosphate) by esterifying an acyl-group to the sn-2 position of the glycerol backbone. PA is then transferred to the inner mitochondrial membrane to continue cardiolipin synthesis. Fourth, magnesium-dependent phosphatidate cytidylyltransferase catalyzes the conversion of PA into CDP-diacylglycerol. Fifth, CDP-diacylglycerol--glycerol-3-phosphate 3-phosphatidyltransferase synthesizes phosphatidylglycerophosphate (PGP). Sixth, phosphatidylglycerophosphatase and protein-tyrosine phosphatase dephosphorylates PGP to form phosphatidylglycerol (PG). Last, cardiolipin synthase catalyzes the synthesis of cardiolipin by transferring a phosphatidyl group from a second CDP-diacylglycerol to PG. It requires a divalent metal cation cofactor. Newly synthesized cardiolipins undergo remodeling, a process carried out by the enzyme tafazzin. A mutated tafazzin gene disrupts this post-synthetic remodeling and causes Barth syndrome (BTHS), an X-linked human disease (PMID: 16973164). BTHS patients seem to lack acyl specificity and consequently, many potential cardiolipin species can exist (PMID: 16226238).

## Proteins
Phosphatidate cytidylyltransferase 2 (CDS2, O95674); Cardiolipin synthase (CRLS1, Q9UJA2); CDP-diacylglycerol--glycerol-3-phosphate 3-phosphatidyltransferase, mitochondrial (PGS1, Q32NB8); Glycerol-3-phosphate acyltransferase 1, mitochondrial (GPAM, Q9HCL2); Glycerol-3-phosphate dehydrogenase [NAD(+)], cytoplasmic (GPD1, P21695); Phosphatidylglycerophosphatase and protein-tyrosine phosphatase 1 (PTPMT1, Q8WUK0); 1-acyl-sn-glycerol-3-phosphate acyltransferase epsilon (AGPAT5, Q9NUQ2)

## Metabolites
Anteisotridecanoyl-CoA; CDP-DG(a-13:0/i-13:0); CDP-DG(i-12:0/i-14:0); CL(a-13:0/i-13:0/i-12:0/i-14:0); Coenzyme A; Cytidine monophosphate; Cytidine triphosphate; Dihydroxyacetone phosphate; Glycerol 3-phosphate; Hydrogen Ion; Isotridecanoyl-CoA; LPA(a-13:0/0:0); NAD; NADH; PA(a-13:0/i-13:0); PG(a-13:0/i-13:0); PGP(a-13:0/i-13:0); Phosphate; Pyrophosphate; Water

## Reactions
1. NADH + Dihydroxyacetone phosphate + Hydrogen Ion => NAD + Glycerol 3-phosphate; catalysed by Glycerol-3-phosphate dehydrogenase [NAD(+)], cytoplasmic (GPD1)
2. Anteisotridecanoyl-CoA + Glycerol 3-phosphate => Coenzyme A + LPA(a-13:0/0:0); catalysed by Glycerol-3-phosphate acyltransferase 1, mitochondrial (GPAM)
3. LPA(a-13:0/0:0) + Isotridecanoyl-CoA => Coenzyme A + PA(a-13:0/i-13:0); catalysed by 1-acyl-sn-glycerol-3-phosphate acyltransferase epsilon (AGPAT5)
4. Cytidine triphosphate + PA(a-13:0/i-13:0) => CDP-DG(a-13:0/i-13:0) + Pyrophosphate; catalysed by Phosphatidate cytidylyltransferase 2 (CDS2); EC 2.7.7.41
5. CDP-DG(a-13:0/i-13:0) + Glycerol 3-phosphate => Cytidine monophosphate + PGP(a-13:0/i-13:0); catalysed by CDP-diacylglycerol--glycerol-3-phosphate 3-phosphatidyltransferase, mitochondrial (PGS1); EC 2.7.8.5
6. PGP(a-13:0/i-13:0) + Water => PG(a-13:0/i-13:0) + Phosphate; catalysed by Phosphatidylglycerophosphatase and protein-tyrosine phosphatase 1 (PTPMT1)
7. PG(a-13:0/i-13:0) + CDP-DG(i-12:0/i-14:0) => Cytidine monophosphate + CL(a-13:0/i-13:0/i-12:0/i-14:0); catalysed by Cardiolipin synthase (CRLS1)

## Linked pathways
Glycolysis via Dihydroxyacetone phosphate

## References
PMID 16678169, PMID 21173190, PMID 22409430, PMID 18238778, PMID 16460752, PMID 24549054, PMID 7772607, PMID 14702039, PMID 17974005